Organism: Mus musculus
Category: Metabolite Pathway / Metabolic
Propagated by homology from SMP0040596

Reactions and transport
1. NADH + Dihydroxyacetone phosphate + Hydrogen Ion => NAD + Glycerol 3-phosphate; catalyst: Glycerol-3-phosphate dehydrogenase [NAD(+)], cytoplasmic (Gpd1)
2. Isoeicosanoyl-CoA + Glycerol 3-phosphate => Coenzyme A + LPA(i-20:0/0:0); catalyst: Glycerol-3-phosphate acyltransferase 1, mitochondrial (Gpam)
3. Transport: LPA(i-20:0/0:0) [Mitochondrial Outer Membrane] => LPA(i-20:0/0:0) [Endoplasmic Reticulum Membrane]
4. LPA(i-20:0/0:0) + Isoeicosanoyl-CoA => Coenzyme A + PA(i-20:0/i-20:0); catalyst: 1-acyl-sn-glycerol-3-phosphate acyltransferase beta (Agpat2)
5. Water + PA(i-20:0/i-20:0) => DG(i-20:0/i-20:0/0:0) + Phosphate; catalyst: Phosphatidate phosphatase LPIN1 (Lpin1)
6. DG(i-20:0/i-20:0/0:0) + Palmityl-CoA => Coenzyme A + TG(i-20:0/i-20:0/16:0); catalyst: Diacylglycerol O-acyltransferase 1 (Dgat1)

Linked pathways
Glycolysis via Dihydroxyacetone phosphate

Proteins
Diacylglycerol O-acyltransferase 1 (Dgat1, Q9Z2A7); Glycerol-3-phosphate acyltransferase 1, mitochondrial (Gpam, Q61586); Phosphatidate phosphatase LPIN1 (Lpin1, Q91ZP3); 1-acyl-sn-glycerol-3-phosphate acyltransferase beta (Agpat2, Q8K3K7); Glycerol-3-phosphate dehydrogenase [NAD(+)], cytoplasmic (Gpd1, P13707)

Metabolites
Coenzyme A; DG(i-20:0/i-20:0/0:0); Dihydroxyacetone phosphate; Glycerol 3-phosphate; Hydrogen Ion; Isoeicosanoyl-CoA; LPA(i-20:0/0:0); NAD; NADH; PA(i-20:0/i-20:0); Palmityl-CoA; Phosphate; TG(i-20:0/i-20:0/16:0); Water

Description
A triglyceride (TG, triacylglycerol, TAG, or triacylglyceride) is an ester derived from glycerol and three fatty acids. Triglycerides are the main constituents of body fat in humans and other animals, as well as vegetable fat. They are also present in the blood to enable the bidirectional transference of adipose fat and blood glucose from the liver, and are a major component of human skin oils (Wikipedia). De novo biosynthesis of triglycerides is also known as the phosphatidic acid pathway, and it is mainly associated with the liver and adipose tissue. All membrane-localized enzymes are coloured dark green in the image. First, dihydroxyacetone phosphate (or glycerone phosphate) from glycolysis is used by the cytosolic enzyme glycerol-3-phosphate dehydrogenase [NAD(+)] to synthesize sn-glycerol 3-phosphate. Second, the mitochondrial outer membrane enzyme glycerol-3-phosphate acyltransferase esterifies an acyl-group to the sn-1 position of sn-glycerol 3-phosphate to form 1-acyl-sn-glycerol 3-phosphate (lysophosphatidic acid or LPA). The next three steps are localized to the endoplasmic reticulum membrane. The enzyme 1-acyl-sn-glycerol-3-phosphate acyltransferase converts LPA into phosphatidic acid (1,2-diacyl-sn-glycerol 3-phosphate) by esterifying an acyl-group to the sn-2 position of the glycerol backbone. Next, magnesium-dependent phosphatidate phosphatase catalyzes the conversion of phosphatidic acid into diacylglycerol. Last, the enzyme diacylglycerol O-acyltransferase synthesizes triacylglycerol from diacylglycerol and a fatty acyl-CoA.

References
PMID 8944226, PMID 3027100, PMID 3755721, PMID 3015943, PMID 11792863, PMID 11138012, PMID 16141072

Pathway: De Novo Triacylglycerol Biosynthesis TG(i-20:0/i-20:0/16:0) (SMP0103941, PW104981)